Fatty acid oxidation in Mycoplasma pneumoniae PI 1428
Subsystem of AGORA2 Mycoplasma pneumoniae PI 1428, a genome-scale metabolic model of Mycoplasma pneumoniae PI 1428, version 2.01. It holds 4 reactions and 1 gene.
Reactions are grouped by the subsystem they have in other AGORA2 strains.

1. Acetyl-CoA carbolylase
   Acetyl-CoA + ATP + CO2 + H2O => ADP + 2 H+ + Malonyl-CoA + phosphate  (cytoplasm)
   MetaNetX MNXR80937

2. Malonyl Coenzyme A-Acp Transacylase, EC 2.3.1.85
   acyl carrier protein + Malonyl-CoA <=> CoA + Malonyl-[acyl-carrier protein]  (cytoplasm)
   MetaNetX MNXR35619

3. fatty-acyl-ACP hydrolase, reversed, EC 3.1.4.14
   acyl carrier protein + H+ + octadecanoate (n-C18:0) => H2O + Octadecanoyl-ACP (n-C18:0ACP)  (cytoplasm)
   MetaNetX MNXR47367

4. Palmitoyl-CoA:retinol O-acyltransferase
   O2 + Palmitoyl-CoA (n-C16:0CoA) + All-trans-Retinol => Retinyl Palmitate + CoA + H2O  (cytoplasm)
   Genes: C897_RS02445